Oscillatoria-nigro-viridis (paromita98/RECONSTRUCTION-OF-GENOME-SCALE-METABOLIC-MODEL): TCA cycle III (animals)
Organism: an organism or community that the file does not name
24 reactions and 5 genes.

1. (S)-malate:NAD+ oxidoreductase (rxn00248_c0), EC 1.1.1.37
   NAD + L-Malate ⇌ H+ + NADH + Oxaloacetate  (cytosol)
   Genes: NC_019729_1_5493174_5493995

2. acetyl-CoA:oxaloacetate C-acetyltransferase (thioester-hydrolysing) (rxn00256_c0), EC 2.3.3.3, 2.3.3.16, 2.3.3.1, 4.1.3.7
   H2O + Acetyl-CoA + Oxaloacetate → H+ + CoA + Citrate  (cytosol)
   Genes: NC_019729_1_2637468_2636383

3. citrate hydroxymutase (rxn00973_c0), EC 4.2.1.3, 4.2.1.4
   Citrate ⇌ Isocitrate  (cytosol)
   Genes: NC_019729_1_5505146_5507746

4. Isocitrate:NAD+ oxidoreductase (decarboxylating) (rxn00505_c0), EC 1.1.1.286, 1.1.1.41
   NAD + Isocitrate → CO2 + NADH + 2-Oxoglutarate  (cytosol)

5. isocitrate hydro-lyase (cis-aconitate-forming) (rxn01388_c0), EC 4.2.1.3, 4.2.1.4
   Isocitrate ⇌ H2O + cis-Aconitate  (cytosol)
   Genes: NC_019729_1_5505146_5507746

6. citrate hydro-lyase (cis-aconitate-forming) (rxn00974_c0), EC 4.2.1.3, 4.2.1.4
   Citrate ⇌ H2O + cis-Aconitate  (cytosol)
   Genes: NC_019729_1_5505146_5507746

7. isocitrate hydro-lyase (cis-aconitate-forming) (rxn15280_c0), EC 4.2.1.3, 4.2.1.4
   D-threo-Isocitric acid ⇌ H2O + cis-Aconitate  (cytosol)
   Genes: NC_019729_1_5505146_5507746

8. isocitrate hydro-lyase (cis-aconitate-forming) (rxn15281_c0), EC 4.2.1.3, 4.2.1.4
   D-erythro-Isocitric acid ⇌ H2O + cis-Aconitate  (cytosol)
   Genes: NC_019729_1_5505146_5507746

9. citrate hydroxymutase (rxn15171_c0), EC 4.2.1.3, 4.2.1.4
   Citrate ⇌ D-threo-Isocitric acid  (cytosol)
   Genes: NC_019729_1_5505146_5507746

10. isocitrate dehydrogenase (NAD+) (rxn27955_c0), EC 1.1.1.286, 1.1.1.41
   NAD + D-threo-Isocitric acid → CO2 + NADH + 2-Oxoglutarate  (cytosol)

11. citrate hydroxymutase (rxn15172_c0), EC 4.2.1.3, 4.2.1.4
   Citrate ⇌ D-erythro-Isocitric acid  (cytosol)
   Genes: NC_019729_1_5505146_5507746

12. (S)-malate hydro-lyase (fumarate-forming) (rxn00799_c0), EC 4.2.1.2
   L-Malate ⇌ H2O + Fumarate  (cytosol)
   Genes: NC_019729_1_2563492_2564862

13. fumarate reductase (rxn08527_c0), EC 1.3.5.1
   Fumarate + Menaquinol 8 → Succinate + Menaquinone 8  (cytosol)

14. Succinate:CoA ligase (ADP-forming) (rxn00285_c0), EC 6.2.1.5
   ATP + CoA + Succinate ⇌ Phosphate + ADP + Succinyl-CoA  (cytosol)

15. Succinate:CoA ligase (GDP-forming) (rxn00306_c0), EC 6.2.1.4
   CoA + GTP + Succinate → Phosphate + GDP + Succinyl-CoA  (cytosol)

16. Succinate:CoA ligase (IDP-forming) (rxn00520_c0), EC 6.2.1.4
   CoA + Succinate + ITP → Phosphate + Succinyl-CoA + IDP  (cytosol)

17. Itaconate:CoA ligase (IDP-forming) (rxn01733_c0), EC 6.2.1.4
   H+ + CoA + ITP + Itaconate ⇌ Phosphate + IDP + Itaconyl-CoA  (cytosol)

18. Itaconate:CoA ligase (ADP-forming) (rxn01731_c0), EC 6.2.1.5
   H+ + ATP + CoA + Itaconate ⇌ Phosphate + ADP + Itaconyl-CoA  (cytosol)

19. Itaconate:CoA ligase (GDP-forming) (rxn01732_c0), EC 6.2.1.4
   H+ + CoA + GTP + Itaconate ⇌ Phosphate + GDP + Itaconyl-CoA  (cytosol)

20. fumarate reductase complex (i.e. FRD, involved in anaerobic respiration, repressed in aerobic respiration) (rxn09272_c0), EC 1.3.5.1
   Succinate + Ubiquinone-8 → Fumarate + Ubiquinol-8  (cytosol)
   Genes: NC_019729_1_870793_869066

21. fumarate reductase (rxn08528_c0), EC 1.3.5.1
   Fumarate + 2-Demethylmenaquinol 8 → Succinate + 2-Demethylmenaquinone 8  (cytosol)

22. Succinic dehydrogenase (rxn09417_c0), EC 1.3.5.1
   Succinate + Ubiquinone-6 → Fumarate + Ubiquinol-6  (cytosol)
   Genes: NC_019729_1_870793_869066

23. succinate dehydrogenase (menaquinol 7:0 proton) (rxn13706_c0), EC 1.3.5.1
   Fumarate [cytosol] + mql7 [extracellular space] ⇌ Succinate [cytosol] + Menaquinone 7 [extracellular space]

24. succinate dehydrogenase (methylmenaquinol 7: 0proton) (rxn13707_c0), EC 1.3.5.1
   Fumarate [cytosol] + methymenaquinol 7 [extracellular space] → Succinate [cytosol] + methylmenaquinone 7 [extracellular space]